AGORA2 Clostridium botulinum B str Eklund 17B: Transport, extracellular (part 1 of 2)
Organism: Clostridium botulinum B str Eklund 17B
197 reactions and 162 genes.

- 4-Aminobenzoate [extracellular space] + proton [extracellular space] => 4-Aminobenzoate [cytosol] + proton [cytosol]. 4-aminobenzoic acid transport via proton symport, no gene assigned.
- 5-Aminopentanoate [extracellular space] + proton [extracellular space] <=> 5-Aminopentanoate [cytosol] + proton [cytosol]. 5-Aminopentanoate transport via proton symport, no gene assigned.
- 5-Aminosalicylic Acid (Mesalamine) [extracellular space] + proton [extracellular space] <=> 5-Aminosalicylic Acid (Mesalamine) [cytosol] + proton [cytosol]. 5-Aminosalicylic Acid (Mesalamine) transport via proton symport, no gene assigned.
- 5-Fluorouracil [extracellular space] <=> 5-Fluorouracil [cytosol]. 5-Fluorouracil transport via Faciliated Diffusion, no gene assigned.
- 5-Methylthioadenosine [extracellular space] <=> 5-Methylthioadenosine [cytosol]. Transport of 5-S-Methyl-5-Thioadenosine, no gene assigned. MetaNetX MNXR95087.
- 4-Aminobenzoyl-Beta-Alanine [extracellular space] + proton [extracellular space] <=> 4-Aminobenzoyl-Beta-Alanine [cytosol] + proton [cytosol]. 4-Aminobenzoyl-Beta-Alanine transport via proton symport, no gene assigned.
- Acetaldehyde [extracellular space] <=> Acetaldehyde [cytosol]. Acetaldehyde Reversible Transport, no gene assigned. MetaNetX MNXR95212.
- N-acetyl-D-glucosamine [extracellular space] + Phosphoenolpyruvate [cytosol] => N-acetyl-D-glucosamine 6-phosphate(2-) [cytosol] + Pyruvate [cytosol]. N-Acetyl-D-glucosamine transport via PEP:Pyr PTS (EC 2.7.1.69), encoded by CB17B_RS16415 and unknown gene and CB17B_RS01405 and CB17B_RS16415. MetaNetX MNXR81468.
- Acetate [extracellular space] <=> Acetate [cytosol]. acetate transporter, no gene assigned.
- Adenosine [extracellular space] + proton [extracellular space] <=> Adenosine [cytosol] + proton [cytosol]. Adenosine Transport Cnt3, encoded by WP_012422991.1. MetaNetX MNXR491.
- Adenosylcobalamin [extracellular space] + ATP [cytosol] + Water [cytosol] => Adenosylcobalamin [cytosol] + ADP [cytosol] + proton [cytosol] + hydrogenphosphate [cytosol]. Adenosylcobalamin transport via ABC system, encoded by 508765.6.1335_55.peg or 508765.6.1336_56.peg or 508765.6.1337_54.peg or 508765.6.1407_56.peg or 508765.6.1408_54.peg. MetaNetX MNXR79875.
- L-alanyl-L-aspartate [extracellular space] + ATP [cytosol] + Water [cytosol] => ADP [cytosol] + L-alanyl-L-aspartate [cytosol] + proton [cytosol] + hydrogenphosphate [cytosol]. L-alanyl-L-aspartate transport via ABC system, encoded by CB17B_RS11975 or CB17B_RS11985 or CB17B_RS11980 or (CB17B_RS11970 or CB17B_RS11995 or CB17B_RS02025). MetaNetX MNXR66728.
- L-alanyl-L-glutamine [extracellular space] + ATP [cytosol] + Water [cytosol] => ADP [cytosol] + L-alanyl-L-glutamine [cytosol] + proton [cytosol] + hydrogenphosphate [cytosol]. L-alanyl-L-glutamine transport via ABC system, encoded by CB17B_RS11975 or CB17B_RS11985 or CB17B_RS11980 or (CB17B_RS02025 or CB17B_RS11970 or CB17B_RS11995). MetaNetX MNXR66733.
- L-alanyl-L-glutamate [extracellular space] + ATP [cytosol] + Water [cytosol] => ADP [cytosol] + L-alanyl-L-glutamate [cytosol] + proton [cytosol] + hydrogenphosphate [cytosol]. L-alanyl-L-glutamate transport via ABC system, encoded by CB17B_RS11975 or CB17B_RS11985 or CB17B_RS11980 or (CB17B_RS11995 or CB17B_RS11970 or CB17B_RS02025). MetaNetX MNXR27782.
- L-alanylglycine [extracellular space] + ATP [cytosol] + Water [cytosol] => ADP [cytosol] + L-alanylglycine [cytosol] + proton [cytosol] + hydrogenphosphate [cytosol]. L-alanylglycine transport via ABC system, encoded by CB17B_RS11975 or CB17B_RS11985 or CB17B_RS11980 or (CB17B_RS02025 or CB17B_RS11970 or CB17B_RS11995). MetaNetX MNXR66734.
- L-alanyl-L-histidine [extracellular space] + ATP [cytosol] + Water [cytosol] => ADP [cytosol] + L-alanyl-L-histidine [cytosol] + proton [cytosol] + hydrogenphosphate [cytosol]. L-alanyl-L-histidine transport via ABC system, encoded by CB17B_RS11975 or CB17B_RS11985 or CB17B_RS11980 or (CB17B_RS11970 or CB17B_RS11995 or CB17B_RS02025). MetaNetX MNXR66735.
- L-alanyl-L-leucine [extracellular space] + ATP [cytosol] + Water [cytosol] => ADP [cytosol] + L-alanyl-L-leucine [cytosol] + proton [cytosol] + hydrogenphosphate [cytosol]. L-alanyl-L-leucine transport via ABC system, encoded by CB17B_RS11975 or CB17B_RS11985 or CB17B_RS11980 or (CB17B_RS02025 or CB17B_RS11970 or CB17B_RS11995). MetaNetX MNXR66736.
- L-alanine [extracellular space] <=> L-alanine [cytosol]. Transport of Alanine via Pat4, encoded by 508765.6.1332.peg.
- L-alanyl-L-threonine [extracellular space] + ATP [cytosol] + Water [cytosol] => ADP [cytosol] + L-alanyl-L-threonine [cytosol] + proton [cytosol] + hydrogenphosphate [cytosol]. L-alanyl-L-threonine transport via ABC system, encoded by CB17B_RS11975 or CB17B_RS11985 or CB17B_RS11980 or (CB17B_RS02025 or CB17B_RS11995 or CB17B_RS11970). MetaNetX MNXR79909.
- L-alanine [extracellular space] + proton [extracellular space] => L-alanine [cytosol] + proton [cytosol]. L-alanine transport in via proton symport, no gene assigned.
- Arbutin [extracellular space] + Phosphoenolpyruvate [cytosol] => Arbutin 6-phosphate [cytosol] + Pyruvate [cytosol]. arbutin transport via PEP:Pyr PTS, encoded by CB17B_RS07365 and CB17B_RS07365 and unknown gene and CB17B_RS07365 and CB17B_RS01405. MetaNetX MNXR27756.
- L-arabinose [extracellular space] + ATP [cytosol] + Water [cytosol] => ADP [cytosol] + L-arabinose [cytosol] + proton [cytosol] + hydrogenphosphate [cytosol]. L-arabinose transport via ABC system (EC 3.6.3.17), encoded by ((CB17B_RS09940 or CB17B_RS00665) and CB17B_RS00670 and (CB17B_RS09945 or CB17B_RS00660)) or CB17B_RS04730. MetaNetX MNXR774.
- L-arginine [extracellular space] + ATP [cytosol] + Water [cytosol] => ADP [cytosol] + L-arginine [cytosol] + proton [cytosol] + hydrogenphosphate [cytosol]. L-arginine transport via ABC system (EC 3.6.3.21), encoded by 508765.6.3184_30.peg. MetaNetX MNXR785.
- L-arginine [extracellular space] + proton [extracellular space] => L-arginine [cytosol] + proton [cytosol]. L arginine transport in via proton symport, no gene assigned. MetaNetX MNXR786.
- L-aspartate [extracellular space] + proton [extracellular space] <=> L-aspartate [cytosol] + proton [cytosol]. L-aspartate reversible transport via proton symport, no gene assigned. MetaNetX MNXR873.
- ATP [cytosol] + Biotin [extracellular space] + Water [cytosol] => ADP [cytosol] + Biotin [cytosol] + proton [cytosol] + hydrogenphosphate [cytosol]. Biotin transport via ABC system, encoded by 508765.6.2746_16.peg or 508765.6.654_16.peg. MetaNetX MNXR27598.
- ATP [cytosol] + butanesulfonate [extracellular space] + Water [cytosol] => ADP [cytosol] + butanesulfonate [cytosol] + proton [cytosol] + hydrogenphosphate [cytosol]. butanesulfonate transport via ABC system, encoded by CB17B_RS12195 and unknown genes. MetaNetX MNXR55116.
- Butyrate [extracellular space] + proton [extracellular space] <=> Butyrate [cytosol] + proton [cytosol]. Butyrate Transport via Proton Symport, Reversible, no gene assigned. MetaNetX MNXR96353.
- Benzamide [extracellular space] + proton [extracellular space] <=> Benzamide [cytosol] + proton [cytosol]. Benzamide transport via proton symport, no gene assigned.
- Balsalazide [extracellular space] + proton [extracellular space] <=> Balsalazide [cytosol] + proton [cytosol]. Balsalazide transport via proton symport, no gene assigned.
- benzoate [cytosol] => benzoate [extracellular space]. beta-glucuronidase reaction product export Benzoate, no gene assigned.
- 1,5-Diaminopentane [cytosol] + proton [extracellular space] + L-lysine [extracellular space] <=> 1,5-Diaminopentane [extracellular space] + proton [cytosol] + L-lysine [cytosol]. Lysine/Cadaverine antiporter, encoded by CB17B_RS11120. MetaNetX MNXR1040.
- proton [extracellular space] + L-lysine [extracellular space] <=> proton [cytosol] + L-lysine [cytosol]. L-lysine reversible transport via proton symport, no gene assigned. MetaNetX MNXR3355.
- calcium(2+) [extracellular space] + proton [cytosol] => calcium(2+) [cytosol] + proton [extracellular space]. Calcium transport via proton antiport, irreversible, no gene assigned. MetaNetX MNXR1036.
- ATP [cytosol] + Cob(I)alamin [extracellular space] + Water [cytosol] => ADP [cytosol] + Cob(I)alamin [cytosol] + proton [cytosol] + hydrogenphosphate [cytosol]. Cob(1)alamin transport via ABC system (EC 3.6.3.33), encoded by (CB17B_RS03130 or CB17B_RS06810 or CB17B_RS07155) and unknown gene and (CB17B_RS03125 or CB17B_RS06805) and (CB17B_RS07160 or CB17B_RS06815). MetaNetX MNXR81871.
- ATP [cytosol] + Cob(II)alamin [extracellular space] + Water [cytosol] => ADP [cytosol] + Cob(II)alamin [cytosol] + proton [cytosol] + hydrogenphosphate [cytosol]. Cob(II)alamin transport via ABC system, encoded by (CB17B_RS07160 or CB17B_RS06815) and (CB17B_RS03125 or CB17B_RS06805) and (CB17B_RS03130 or CB17B_RS07155 or CB17B_RS06810). MetaNetX MNXR79901.
- ATP [cytosol] + Cadmium [cytosol] + Water [cytosol] => ADP [cytosol] + Cadmium [extracellular space] + proton [cytosol] + hydrogenphosphate [cytosol]. cadmium transport out via ABC system (EC 3.6.3.3, 3.6.3.46), encoded by CB17B_RS01815 or CB17B_RS15860. MetaNetX MNXR19981.
- cellobiose [extracellular space] + Phosphoenolpyruvate [cytosol] => 6-Phospho-beta-D-glucosyl-(1,4)-D-glucose [cytosol] + Pyruvate [cytosol]. cellobiose transport via PEPPyr PTS, encoded by ((CB17B_RS07285 or CB17B_RS10075) and CB17B_RS07300) or CB17B_RS07280. MetaNetX MNXR66727.
- ATP [cytosol] + L-cysteinylglycine [extracellular space] + Water [cytosol] => ADP [cytosol] + L-cysteinylglycine [cytosol] + proton [cytosol] + hydrogenphosphate [cytosol]. L-cysteinylglycine transport via ABC system, encoded by CB17B_RS11975 or CB17B_RS11985 or CB17B_RS11980 or (CB17B_RS11995 or CB17B_RS11970 or CB17B_RS02025). MetaNetX MNXR1130.
- ATP [cytosol] + Choline [extracellular space] + Water [cytosol] => ADP [cytosol] + Choline [cytosol] + proton [cytosol] + hydrogenphosphate [cytosol]. choline transport via ABC system, encoded by CB17B_RS14005. MetaNetX MNXR1145.
- Choline [extracellular space] + proton [extracellular space] <=> Choline [cytosol] + proton [cytosol]. choline transport via proton symport, reversible, no gene assigned. MetaNetX MNXR1146.
- ATP [cytosol] + Choline sulfate [extracellular space] + Water [cytosol] => ADP [cytosol] + Choline sulfate [cytosol] + proton [cytosol] + hydrogenphosphate [cytosol]. Choline ABC transport, encoded by CB17B_RS14005. MetaNetX MNXR1157.
- Carbon dioxide [extracellular space] <=> Carbon dioxide [cytosol]. CO2 Transporter via Diffusion, no gene assigned. MetaNetX MNXR96810.
- Co2+ [cytosol] <=> Co2+ [extracellular space]. cobalt transport in/out via permease (no H+), encoded by CB17B_RS00945. MetaNetX MNXR82021.
- chromate [cytosol] + proton [extracellular space] <=> chromate [extracellular space] + proton [cytosol]. chromate transport out via proton antiport, encoded by CB17B_RS01410 or CB17B_RS01415. MetaNetX MNXR79905.
- L-cysteine [extracellular space] + proton [extracellular space] <=> L-cysteine [cytosol] + proton [cytosol]. L-cysteine reversible transport via proton symport, no gene assigned.
- Cytidine [extracellular space] + proton [extracellular space] <=> Cytidine [cytosol] + proton [cytosol]. Cytidine Transport in via Proton Symport, Reversible, encoded by WP_012422991.1. MetaNetX MNXR1379.
- 2-deoxyadenosine [extracellular space] + proton [extracellular space] <=> 2-deoxyadenosine [cytosol] + proton [cytosol]. deoxyadenosine transport in via proton symport reversible, encoded by unknown gene and WP_012422991.1. MetaNetX MNXR1406.
- D-alanine [extracellular space] + proton [extracellular space] <=> D-alanine [cytosol] + proton [cytosol]. D-Alanine Transport via Proton Symport, encoded by CB17B_RS06795 or CB17B_RS04855 or (CB17B_RS06795 and unknown gene). MetaNetX MNXR97135.
- Deoxycytidine [extracellular space] + proton [extracellular space] <=> Deoxycytidine [cytosol] + proton [cytosol]. deoxycytidine transport in via proton symport reversible, encoded by WP_012422991.1. MetaNetX MNXR1480.
- ATP [cytosol] + Dextrin [extracellular space] + Water [cytosol] => ADP [cytosol] + Dextrin [cytosol] + proton [cytosol] + hydrogenphosphate [cytosol]. Dextrin uptake via ABC transporter, no gene assigned.
- ATP [cytosol] + Gemcitabine [extracellular space] + Water [cytosol] => ADP [cytosol] + Gemcitabine [cytosol] + proton [cytosol] + hydrogenphosphate [cytosol]. Gemcitabine (2,2-difluorodeoxycytidine) Purine nucleoside ABC transporter, no gene assigned.
- 2,2-Difluorodeoxyuridine [cytosol] => 2,2-Difluorodeoxyuridine [extracellular space]. 2,2-Difluorodeoxyuridine export, no gene assigned.
- Deoxyguanosine [extracellular space] + proton [extracellular space] => Deoxyguanosine [cytosol] + proton [cytosol]. deoxyguanosine transport in via proton symport, encoded by WP_012422991.1. MetaNetX MNXR1529.
- 5,6-Dihydro-5-fluorouracil [extracellular space] <=> 5,6-Dihydro-5-fluorouracil [cytosol]. 5,6-Dihydro 5-Fluoro Uracil Transport via Faciliated Diffusion, no gene assigned.
- Deoxyinosine [extracellular space] + proton [extracellular space] => Deoxyinosine [cytosol] + proton [cytosol]. deoxyinosine transport in via proton symport, encoded by WP_012422991.1. MetaNetX MNXR1603.
- ATP [cytosol] + 2-deoxy-D-ribose [extracellular space] + Water [cytosol] => ADP [cytosol] + 2-deoxy-D-ribose [cytosol] + proton [cytosol] + hydrogenphosphate [cytosol]. Deoxyribose transport via ABC system, encoded by CB17B_RS07410 and CB17B_RS07425 and CB17B_RS07415 and CB17B_RS07420. MetaNetX MNXR53371.
- proton [extracellular space] + D-serine [extracellular space] <=> proton [cytosol] + D-serine [cytosol]. d_Serine transport via proton symport, encoded by CB17B_RS06795. MetaNetX MNXR1803.
- Deoxyuridine [extracellular space] + proton [extracellular space] => Deoxyuridine [cytosol] + proton [cytosol]. deoxyuridine transport in via proton symport, encoded by WP_012422991.1. MetaNetX MNXR1815.
- Ethanolamine [extracellular space] + proton [extracellular space] => Ethanolamine [cytosol] + proton [cytosol]. Ethanolamine transport in via proton symport, encoded by CB17B_RS02245. MetaNetX MNXR1925.
- ATP [cytosol] + ethanesulfonate [extracellular space] + Water [cytosol] => ADP [cytosol] + ethanesulfonate [cytosol] + proton [cytosol] + hydrogenphosphate [cytosol]. ethanesulfonate transport via ABC system, encoded by unknown genes and CB17B_RS12195. MetaNetX MNXR68817.
- Ethanol [extracellular space] + proton [extracellular space] <=> Ethanol [cytosol] + proton [cytosol]. ethanol reversible transport via proton symport, no gene assigned.
- L-Fucose 1-phosphate [extracellular space] + 2 hydrogenphosphate [cytosol] <=> L-Fucose 1-phosphate [cytosol] + 2 hydrogenphosphate [extracellular space]. Fucose 1-phosphate transport via phosphate antiport, encoded by CB17B_RS05510. MetaNetX MNXR2335.
- ATP [cytosol] + Fe2+ [extracellular space] + Water [cytosol] => ADP [cytosol] + Fe2+ [cytosol] + proton [cytosol] + hydrogenphosphate [cytosol]. iron (II) transport via ABC system, encoded by WP_012424029.1 or CB17B_RS12295 or CB17B_RS14485 or CB17B_RS08605. MetaNetX MNXR2211.
- ATP [cytosol] + Fe3+ [extracellular space] + Water [cytosol] => ADP [cytosol] + Fe3+ [cytosol] + proton [cytosol] + hydrogenphosphate [cytosol]. iron (III) transport via ABC system (EC 3.6.3.30), no gene assigned. MetaNetX MNXR2227.
- ATP [cytosol] + Ferrichrome [extracellular space] + Water [cytosol] => ADP [cytosol] + Ferrichrome [cytosol] + proton [cytosol] + hydrogenphosphate [cytosol]. Ferrichrome transport via ABC module, encoded by CB17B_RS10180 and unknown genes. MetaNetX MNXR2233.
- Formate [extracellular space] + proton [extracellular space] <=> Formate [cytosol] + proton [cytosol]. formate transport in via proton symport, encoded by CB17B_RS01685 or WP_012423023.1. MetaNetX MNXR2278.
- D-Fructose [extracellular space] + Phosphoenolpyruvate [cytosol] => D-Fructose 1-phosphate [cytosol] + Pyruvate [cytosol]. D-fructose transport via PEP:Pyr PTS, encoded by CB17B_RS11030 and CB17B_RS11030 and unknown gene and CB17B_RS01405 and CB17B_RS11030. MetaNetX MNXR82881.
- D-Glucose 6-phosphate [extracellular space] + 2 hydrogenphosphate [cytosol] => D-Glucose 6-phosphate [cytosol] + 2 hydrogenphosphate [extracellular space]. Glucose-6-phosphate transport via phosphate antiport, encoded by CB17B_RS05510. MetaNetX MNXR69086.
- galactitol [extracellular space] + Phosphoenolpyruvate [cytosol] => Galactitol 1-phosphate [cytosol] + Pyruvate [cytosol]. Galactitol transport via PEP:Pyr PTS, encoded by unknown genes and CB17B_RS01405 and unknown genes. MetaNetX MNXR2532.
- ATP [cytosol] + D-Galactose [extracellular space] + Water [cytosol] => ADP [cytosol] + D-Galactose [cytosol] + proton [cytosol] + hydrogenphosphate [cytosol]. D-galactose transport via ABC system (EC 3.6.3.17), encoded by (CB17B_RS12495 or CB17B_RS12130) and unknown genes. MetaNetX MNXR50923.
- D-Glucosamine [extracellular space] + Phosphoenolpyruvate [cytosol] => D-Glucosamine 6-phosphate [cytosol] + Pyruvate [cytosol]. D-glucosamine transport via PEP:Pyr PTS, encoded by unknown gene and CB17B_RS01405. MetaNetX MNXR2545.
- D-gluconate [extracellular space] + proton [extracellular space] <=> D-gluconate [cytosol] + proton [cytosol]. D-gluconate transport via proton symport, reversible, encoded by CB17B_RS06385. MetaNetX MNXR2667.
- ATP [cytosol] + D-glucose [extracellular space] + Water [cytosol] => ADP [cytosol] + D-glucose [cytosol] + proton [cytosol] + hydrogenphosphate [cytosol]. D-glucose transport via ABC system (EC 3.6.3.17), encoded by ((CB17B_RS09945 or CB17B_RS00660) and (CB17B_RS09940 or CB17B_RS00665) and CB17B_RS00670) or CB17B_RS04730. MetaNetX MNXR93922.
- D-glucose [extracellular space] + Phosphoenolpyruvate [cytosol] => D-Glucose 6-phosphate [cytosol] + Pyruvate [cytosol]. D-glucose transport via PEP:Pyr PTS, encoded by (CB17B_RS16410 and unknown genes and CB17B_RS16410 and CB17B_RS01405 and unknown genes or (CB17B_RS01625 and CB17B_RS01625). MetaNetX MNXR93928.
- L-glutamine [extracellular space] + proton [extracellular space] <=> L-glutamine [cytosol] + proton [cytosol]. L-glutamine reversible transport via proton symport, no gene assigned.
- L-glutamate [extracellular space] + proton [extracellular space] <=> L-glutamate [cytosol] + proton [cytosol]. L-glutamate transport via proton symport, reversible, encoded by CB17B_RS05305. MetaNetX MNXR31615.
- ATP [cytosol] + Glycyl-L-asparagine [extracellular space] + Water [cytosol] => ADP [cytosol] + Glycyl-L-asparagine [cytosol] + proton [cytosol] + hydrogenphosphate [cytosol]. Glycyl-L-asparagine transport via ABC system, encoded by CB17B_RS11975 or CB17B_RS11985 or CB17B_RS11980 or (CB17B_RS11970 or CB17B_RS11995 or CB17B_RS02025). MetaNetX MNXR66738.
- ATP [cytosol] + Glycyl-L-aspartate [extracellular space] + Water [cytosol] => ADP [cytosol] + Glycyl-L-aspartate [cytosol] + proton [cytosol] + hydrogenphosphate [cytosol]. Glycyl-L-aspartate transport via ABC system, encoded by CB17B_RS11975 or CB17B_RS11985 or CB17B_RS11980 or (CB17B_RS02025 or CB17B_RS11970 or CB17B_RS11995). MetaNetX MNXR66732.
- ATP [cytosol] + glycine betaine [extracellular space] + Water [cytosol] => ADP [cytosol] + glycine betaine [cytosol] + proton [cytosol] + hydrogenphosphate [cytosol]. Glycine betaine transport via ABC system, encoded by CB17B_RS06915. MetaNetX MNXR2744.
- ATP [cytosol] + Glycerol 3-phosphate [extracellular space] + Water [cytosol] => ADP [cytosol] + Glycerol 3-phosphate [cytosol] + proton [cytosol] + hydrogenphosphate [cytosol]. sn-Glycerol 3-phosphate transport via ABC system (EC 3.6.3.20), encoded by CB17B_RS15280. MetaNetX MNXR2750.
- Glycerol 3-phosphate [extracellular space] + proton [extracellular space] => Glycerol 3-phosphate [cytosol] + proton [cytosol]. glycerol-3-phosphate transport in via proton symport irreversible, encoded by CB17B_RS01725 or WP_012424384.1.
- ATP [cytosol] + Gly-Cys [extracellular space] + Water [cytosol] => ADP [cytosol] + Gly-Cys [cytosol] + proton [cytosol] + hydrogenphosphate [cytosol]. Gly-Cys ABC transporter, encoded by CB17B_RS11975 or CB17B_RS11985 or CB17B_RS11980 or (CB17B_RS02025 or CB17B_RS11995 or CB17B_RS11970). MetaNetX MNXR29608.
- Glycerol [cytosol] <=> Glycerol [extracellular space]. Glycerol Transport via Channel, encoded by CB17B_RS00525 or CB17B_RS10095. MetaNetX MNXR100343.
- ATP [cytosol] + Glycyl-L-glutamine [extracellular space] + Water [cytosol] => ADP [cytosol] + Glycyl-L-glutamine [cytosol] + proton [cytosol] + hydrogenphosphate [cytosol]. Glycyl-L-glutamine transport via ABC system, encoded by CB17B_RS11975 or CB17B_RS11985 or CB17B_RS11980 or (CB17B_RS11995 or CB17B_RS11970 or CB17B_RS02025). MetaNetX MNXR66739.
- ATP [cytosol] + Glycyl-L-glutamate [extracellular space] + Water [cytosol] => ADP [cytosol] + Glycyl-L-glutamate [cytosol] + proton [cytosol] + hydrogenphosphate [cytosol]. Glycyl-L-glutamate transport via ABC system, encoded by CB17B_RS11975 or CB17B_RS11985 or CB17B_RS11980 or (CB17B_RS11995 or CB17B_RS11970 or CB17B_RS02025). MetaNetX MNXR66729.
- Glycylleucine [extracellular space] + proton [extracellular space] => Glycylleucine [cytosol] + proton [cytosol]. Transport of Glycylleucine by the Apical Pept1 Amino Acid Transporters, encoded by CB17B_RS11975 or CB17B_RS11985 or CB17B_RS11980 or (CB17B_RS02025 or CB17B_RS11970 or CB17B_RS11995). MetaNetX MNXR100350.
- ATP [cytosol] + Glycyl-L-methionine [extracellular space] + Water [cytosol] => ADP [cytosol] + Glycyl-L-methionine [cytosol] + proton [cytosol] + hydrogenphosphate [cytosol]. Glycyl-L-methionine transport via ABC system, encoded by CB17B_RS11975 or CB17B_RS11985 or CB17B_RS11980 or (CB17B_RS02025 or CB17B_RS11970 or CB17B_RS11995). MetaNetX MNXR66730.
- ATP [cytosol] + Glycylphenylalanine [extracellular space] + Water [cytosol] => ADP [cytosol] + Glycylphenylalanine [cytosol] + proton [cytosol] + hydrogenphosphate [cytosol]. Glycyl-L-phenylalanine transport via ABC system, encoded by CB17B_RS11975 or CB17B_RS11985 or CB17B_RS11980 or (CB17B_RS02025 or CB17B_RS11995 or CB17B_RS11970). MetaNetX MNXR29610.
- ATP [cytosol] + Glycylproline [extracellular space] + Water [cytosol] => ADP [cytosol] + Glycylproline [cytosol] + proton [cytosol] + hydrogenphosphate [cytosol]. Glycyl-L-proline transport via ABC system, encoded by CB17B_RS11975 or CB17B_RS11985 or CB17B_RS11980 or (CB17B_RS11970 or CB17B_RS11995 or CB17B_RS02025). MetaNetX MNXR27780.
- ATP [cytosol] + Glycyl-L-tyrosine [extracellular space] + Water [cytosol] => ADP [cytosol] + Glycyl-L-tyrosine [cytosol] + proton [cytosol] + hydrogenphosphate [cytosol]. Glycyl-L-tyrosine transport via ABC system, encoded by CB17B_RS11975 or CB17B_RS11985 or CB17B_RS11980 or (CB17B_RS02025 or CB17B_RS11970 or CB17B_RS11995). MetaNetX MNXR29611.
- Glycine [extracellular space] + proton [extracellular space] <=> Glycine [cytosol] + proton [cytosol]. Glycine Reversible Transport via Proton Symport, encoded by 508765.6.1332_7.peg. MetaNetX MNXR100368.
- Water [extracellular space] <=> Water [cytosol]. H2O Transport via Diffusion, no gene assigned. MetaNetX MNXR98641.
- Hydrogen [cytosol] <=> Hydrogen [extracellular space]. hydrogen transport, no gene assigned. MetaNetX MNXR69200.
- ATP [cytosol] + Water [cytosol] + Protoheme [extracellular space] => ADP [cytosol] + proton [cytosol] + Protoheme [cytosol] + hydrogenphosphate [cytosol]. Heme transport via ABC system (EC 3.6.3.41), no gene assigned. MetaNetX MNXR76153.
- ATP [cytosol] + Water [cytosol] + hexanesulfonate [extracellular space] => ADP [cytosol] + proton [cytosol] + hexanesulfonate [cytosol] + hydrogenphosphate [cytosol]. hexanesulfonate transport via ABC system, encoded by unknown genes and CB17B_RS12195. MetaNetX MNXR79916.